One subsystem of Generated by homology with MetaCyc database (JunGeng/Microbiota-D3), a genome-scale metabolic model of Lactobacillus ultunensis DSM 16047: 16 reactions and 19 genes.

reaction | equation | compartment | EC | gene rule | PMID
L-lactate dehydrogenase | (S)-lactate + NAD+ ⇌ NADH + H+ + pyruvate | system | 1.1.1.27 | WP_007125480.1 or WP_007126520.1 or WP_007126779.1 | -
D-lactate dehydrogenase | NADH + H+ + pyruvate → (R)-lactate + NAD+ | system | 1.1.1.28 | WP_007125795.1 | -
2,3-bisphosphoglycerate-dependent phosphoglycerate mutase | 2-phospho-D-glycerate ⇌ 3-phospho-D-glycerate | system | 5.4.2.11 | WP_007126831.1 or WP_007126960.1 | -
phosphoglycerate kinase;3-phosphoglycerate kinase | ATP + 3-phospho-D-glycerate ⇌ ADP + 3-phospho-D-glyceroyl-phosphate | system | 2.7.2.3 | WP_040529352.1 | -
glyceraldehyde-3-phosphate dehydrogenase;NAD-dependent glyceraldehyde-3-phosphate dehydrogenase;NAD+-dependent glyceraldehyde-3-phosphate dehydrogenase;glyceraldehyde 3-phosphate dehydrogenase | D-glyceraldehyde 3-phosphate + NAD+ + phosphate ⇌ 3-phospho-D-glyceroyl-phosphate + NADH + H+ | system | 1.2.1.12 | WP_007125261.1 | -
glucokinase;alpha-D-glucopyranose 6-kinase;ATP:D-glucose 6-phosphotransferase;hexokinase | ATP + D-Glucose → ADP + D-glucose-6-phosphate + H+ | system | 2.7.1.1, 2.7.1.2 | WP_007125464.1 or WP_007126727.1 | -
glucose-6-phosphate dehydrogenase;glucose-6-phosphate 1-dehydrogenase;NADP+-dependent glucose-6-phosphate dehydrogenase | D-glucose-6-phosphate + NADP+ → 6-phospho D-glucono-1,5-lactone + NADPH + H+ | system | 1.1.1.49 | WP_007126923.1 | -
phosphohexose isomerase;phosphoglucose isomerase;glucose-6-phosphate isomerase;Glucose-6-phosphate isomerase;glucose 6-phosphate isomerase | D-glucose-6-phosphate ⇌ beta-D-fructofuranose 6-phosphate | system | 5.3.1.9 | WP_007125324.1 | -
fructokinase;ATP:D-fructose 6-phosphotransferase;manno(fructo)kinase | ATP + beta-D-fructofuranose → ADP + beta-D-fructofuranose 6-phosphate + H+ | system | 2.7.1.4 | WP_007125843.1 | -
alcohol dehydrogenase;ethanol dehydrogenase;NAD-dependent alcohol dehydrogenase;ethanol:NAD+ oxidoreductase | ethanol + NAD+ ⇌ acetaldehyde + NADH + H+ | system | 1.1.1.1 | WP_007125007.1 | -
acetaldehyde dehydrogenase (acylating);acetaldehyde dehydrogenase (acetylating);acylating aldehyde dehydrogenase | acetaldehyde + CoA + NAD+ ⇌ acetyl-CoA + NADH + H+ | system | 1.2.1.10 | WP_007125007.1 | -
phosphate acetyltransferase;phosphotransacetylase | acetyl-CoA + phosphate ⇌ acetyl phosphate + CoA | system | 2.3.1.8 | WP_007125267.1 | -
enolase;phosphoglycerate enolase;phosphopyruvate hydratase | 2-phospho-D-glycerate ⇌ phosphoenolpyruvate + H2O | system | 4.2.1.11 | WP_007125467.1 | -
pyruvate kinase | ADP + phosphoenolpyruvate + H+ → ATP + pyruvate | system | 2.7.1.40 | WP_007125532.1 | -
ribulose-phosphate 3-epimerase;ribulose phosphate 3-epimerase;pentose-5-phosphate 3-epimerase | D-ribulose 5-phosphate ⇌ D-xylulose 5-phosphate | system | 5.1.3.1 | WP_007125365.1 | -
xylulose-5-phosphate phosphoketolase;D-xylulose-5-phosphate D-glyceraldehyde-3-phosphate-lyase (adding phosphate acetyl-phosphate-forming);D-xylulose 5-phosphate phosphoketolase | phosphate + D-xylulose 5-phosphate → acetyl phosphate + D-glyceraldehyde 3-phosphate + H2O | system | 4.1.2.9 | WP_007125172.1 | -

Subsystem: heterolactic fermentation